Phenylalanine metabolism in Gardnerella sp. KA00735
Subsystem of 1973156.3 (emmamglass/bacterialvaginosis_interactions), a genome-scale metabolic model of Gardnerella sp. KA00735. It holds 5 reactions and 8 genes.
The model file names no subsystems; reactions are grouped by the subsystem or pathway that their identifiers have in BiGG, VMH, KEGG or MetaCyc, so a group may be only a fragment of its pathway.
Identifiers like vei:Veis_0353 are KEGG genes, often of other species, which seem to stand in for this genome's matching genes.

- 2-Phenylacetamide + H2O + H+ <-> NH3 + PACT in the cytosol. 2-phenylacetamide amidohydrolase (EC 3.5.1.4), encoded by vei:Veis_0353 or lagg:B0E33_10030.
- PACT + ATP + CoA -> Phenylacetyl-CoA + PPi + AMP + 2 H+ in the cytosol. Phenylacetate-Coa Ligase (EC 6.2.1.30), encoded by dalk:DSCA_28400 or dwd:DSCW_47150 or dov:DSCO28_35770.
- NAD + CoA + Acetaldehyde <-> NADH + Acetyl-CoA + H+ in the cytosol. Acetaldehyde Dehydrogenase (Acetylating) (EC 1.2.1.10), encoded by gvh:HMPREF9231_0240.
- L-Glutamate + Phenylpyruvate <-> 2-Oxoglutarate + L-Phenylalanine in the cytosol. Phenylalanine Transaminase (EC 2.6.1.1, 2.6.1.5, 2.6.1.57), encoded by gva:HMPREF0424_1220.
- Phenylpyruvate <-> enol-Phenylpyruvate in the cytosol. Phenylpyruvate keto-enol-isomerase (EC 5.3.2.1), encoded by sye:Syncc9902_1470.

Genes: dalk:DSCA_28400, dwd:DSCW_47150, dov:DSCO28_35770, vei:Veis_0353, lagg:B0E33_10030, gvh:HMPREF9231_0240, gva:HMPREF0424_1220, sye:Syncc9902_1470